One subsystem of nodulatedPlant (diCenzo-Lab/011_2023_Soybean_FBA), a genome-scale metabolic model of an organism or community that the file does not name: 712 reactions and 173 genes (part 1 of 4).
The model file names no subsystems; reactions are grouped by the subsystem or pathway that their identifiers have in BiGG, VMH, KEGG or MetaCyc, so a group may be only a fragment of its pathway.

reaction | equation | compartment | EC | gene rule | PMID
Leave_R_10-FORMYL-THF_pc | Leave_10-FORMYL-THF [compartment p] <-> Leave_10-FORMYL-THF [cytosol] | several | - | - | -
Leave_R_2KETOBUTYRYL-TRANS_mc | Leave_3-KETOBUTYRATE [cytosol] <-> Leave_3-KETOBUTYRATE [mitochondrion] | several | - | - | -
Leave_R_2KG-2K-ADIPATE_mc | Leave_2-KETOGLUTARATE [mitochondrion] + Leave_2K-ADIPATE [cytosol] <-> Leave_2-KETOGLUTARATE [cytosol] + Leave_2K-ADIPATE [mitochondrion] | several | - | - | -
Leave_R_2KG_MAL_mc | Leave_2-KETOGLUTARATE [mitochondrion] + Leave_MAL [cytosol] <-> Leave_2-KETOGLUTARATE [cytosol] + Leave_MAL [mitochondrion] | several | - | - | -
Leave_R_2KG_MAL_pc | Leave_2-KETOGLUTARATE [compartment p] + Leave_MAL [cytosol] <-> Leave_2-KETOGLUTARATE [cytosol] + Leave_MAL [compartment p] | several | - | - | -
Leave_R_2KG_SUC_mc | Leave_2-KETOGLUTARATE [mitochondrion] + Leave_SUC [cytosol] <-> Leave_2-KETOGLUTARATE [cytosol] + Leave_SUC [mitochondrion] | several | - | - | -
Leave_R_OAA_SUC_mc | Leave_OXALACETIC_ACID [mitochondrion] + Leave_SUC [cytosol] <-> Leave_OXALACETIC_ACID [cytosol] + Leave_SUC [mitochondrion] | several | - | - | -
Leave_R_OAA_ACONITATE_mc | Leave_CIS-ACONITATE [cytosol] + Leave_OXALACETIC_ACID [mitochondrion] + Leave_PROTON [cytosol] <-> Leave_CIS-ACONITATE [mitochondrion] + Leave_OXALACETIC_ACID [cytosol] + Leave_PROTON [mitochondrion] | several | - | - | -
Leave_R_MAL_ACONITATE_mc | Leave_CIS-ACONITATE [cytosol] + Leave_MAL [mitochondrion] + Leave_PROTON [cytosol] <-> Leave_CIS-ACONITATE [mitochondrion] + Leave_MAL [cytosol] + Leave_PROTON [mitochondrion] | several | - | - | -
Leave_R_GLT_MAL_pc | Leave_GLT [compartment p] + Leave_MAL [cytosol] <-> Leave_GLT [cytosol] + Leave_MAL [compartment p] | several | - | - | -
Leave_R_GLN_GLU_mc | Leave_GLN [mitochondrion] + Leave_GLT [cytosol] <-> Leave_GLN [cytosol] + Leave_GLT [mitochondrion] | several | - | - | -
Leave_R_GLN_GLU_pc | Leave_GLN [compartment p] + Leave_GLT [cytosol] <-> Leave_GLN [cytosol] + Leave_GLT [compartment p] | several | - | - | -
Leave_R_PRO_GLU_mc | Leave_GLT [cytosol] + Leave_PRO [mitochondrion] <-> Leave_GLT [mitochondrion] + Leave_PRO [cytosol] | several | - | - | -
Leave_R_PRO_mc | Leave_PRO [mitochondrion] <-> Leave_PRO [cytosol] | several | - | - | -
Leave_R_PRO_pc | Leave_PRO [compartment p] <-> Leave_PRO [cytosol] | several | - | - | -
Leave_R_GLT_xc | Leave_GLT [compartment x] <-> Leave_GLT [cytosol] | several | - | - | -
Leave_R_MAL_ISOCITRATE_mc | Leave_MAL [mitochondrion] + Leave_PROTON [cytosol] + Leave_THREO-DS-ISO-CITRATE [cytosol] <-> Leave_MAL [cytosol] + Leave_PROTON [mitochondrion] + Leave_THREO-DS-ISO-CITRATE [mitochondrion] | several | - | - | -
Leave_R_MAL_xc | Leave_MAL [compartment x] <-> Leave_MAL [cytosol] | several | - | - | -
Leave_R_OAA_MAL_mc | Leave_MAL [cytosol] + Leave_OXALACETIC_ACID [mitochondrion] <-> Leave_MAL [mitochondrion] + Leave_OXALACETIC_ACID [cytosol] | several | - | - | -
Leave_R_OAA_CIT_mc | Leave_CIT [cytosol] + Leave_OXALACETIC_ACID [mitochondrion] + Leave_PROTON [cytosol] <-> Leave_CIT [mitochondrion] + Leave_OXALACETIC_ACID [cytosol] + Leave_PROTON [mitochondrion] | several | - | - | -
Leave_R_OAA_xc | Leave_OXALACETIC_ACID [compartment x] <-> Leave_OXALACETIC_ACID [cytosol] | several | - | - | -
Leave_R_PROTON_mc | Leave_PROTON [cytosol] <-> Leave_PROTON [mitochondrion] | several | - | - | -
Leave_R_PYRUVATE_H+_mc | Leave_PROTON [mitochondrion] + Leave_PYRUVATE [mitochondrion] <-> Leave_PYRUVATE [cytosol] + Leave_Pumped-PROTON [mitochondrion] | several | - | - | -
Leave_R_PYRUVATE_pc | Leave_PYRUVATE [compartment p] <-> Leave_PYRUVATE [cytosol] | several | - | - | -
Leave_R_Pi_H+_mc | Leave_PROTON [mitochondrion] + Leave_Pi [mitochondrion] <-> Leave_Pi [cytosol] + Leave_Pumped-PROTON [mitochondrion] | several | - | - | -
Leave_R_ATP_ADP_Pi_pc | Leave_ADP [cytosol] + Leave_ATP [compartment p] + Leave_Pi [cytosol] <-> Leave_ADP [compartment p] + Leave_ATP [cytosol] + Leave_Pi [compartment p] | several | - | - | -
Leave_R_AMP_ATP_xc | Leave_AMP [compartment x] + Leave_ATP [cytosol] <-> Leave_AMP [cytosol] + Leave_ATP [compartment x] | several | - | - | -
Leave_R_AMP_pc | Leave_AMP [compartment p] <-> Leave_AMP [cytosol] | several | - | - | -
Leave_R_ATP_AMP_mc | Leave_AMP [cytosol] + Leave_ATP [mitochondrion] <-> Leave_AMP [mitochondrion] + Leave_ATP [cytosol] | several | - | - | -
Leave_R_ARACHIDIC_ACID_xc | Leave_ARACHIDIC_ACID [cytosol] + Leave_ATP [cytosol] + Leave_WATER [cytosol] -> Leave_ADP [cytosol] + Leave_ARACHIDIC_ACID [compartment x] + Leave_PROTON [cytosol] + Leave_Pi [cytosol] | several | - | - | -
Leave_R_ATP_ADP_xc | Leave_ADP [cytosol] + Leave_ATP [compartment x] <-> Leave_ADP [compartment x] + Leave_ATP [cytosol] | several | - | - | -
Leave_R_ATP_pc | Leave_ATP [compartment p] <-> Leave_ATP [cytosol] | several | - | - | -
Leave_R_PALMITATE_rev_xc | 2 Leave_ATP [cytosol] + Leave_PALMITATE [cytosol] + 2 Leave_WATER [cytosol] -> 2 Leave_ADP [cytosol] + Leave_PALMITATE [compartment x] + 2 Leave_PROTON [cytosol] + 2 Leave_Pi [cytosol] | several | - | - | -
Leave_R_PROTON_pc | Leave_PROTON [cytosol] <-> Leave_PROTON [compartment p] | several | - | - | -
Leave_R_Pi_H+_pc | Leave_PROTON [compartment p] + Leave_Pi [compartment p] <-> Leave_PROTON [cytosol] + Leave_Pi [cytosol] | several | - | - | -
Leave_R_PROTON_xc | Leave_PROTON [cytosol] <-> Leave_PROTON [compartment x] | several | - | - | -
Leave_R_DHAP_Pi_pc | Leave_DIHYDROXY-ACETONE-PHOSPHATE [compartment p] + Leave_Pi [cytosol] <-> Leave_DIHYDROXY-ACETONE-PHOSPHATE [cytosol] + Leave_Pi [compartment p] | several | - | - | -
Leave_R_PEP_Pi_pc | Leave_PHOSPHO-ENOL-PYRUVATE [compartment p] + Leave_Pi [cytosol] <-> Leave_PHOSPHO-ENOL-PYRUVATE [cytosol] + Leave_Pi [compartment p] | several | - | - | -
Leave_R_X5P_Pi_pc | Leave_Pi [cytosol] + Leave_XYLULOSE-5-PHOSPHATE [compartment p] <-> Leave_Pi [compartment p] + Leave_XYLULOSE-5-PHOSPHATE [cytosol] | several | - | - | -
Leave_R_Pi_xc | Leave_Pi [compartment x] <-> Leave_Pi [cytosol] | several | - | - | -
Leave_R_SUC_Pi_mc | Leave_Pi [cytosol] + Leave_SUC [mitochondrion] <-> Leave_Pi [mitochondrion] + Leave_SUC [cytosol] | several | - | - | -
Leave_R_2OXOBUT-TRANS_pc | Leave_2-OXOBUTANOATE [compartment p] <-> Leave_2-OXOBUTANOATE [cytosol] | several | - | - | -
Leave_R_4-AMINO-BUTYRATE_mc | Leave_4-AMINO-BUTYRATE [mitochondrion] <-> Leave_4-AMINO-BUTYRATE [cytosol] | several | - | - | -
Leave_R_5-METHYL-THF_pc | Leave_5-METHYL-THF [compartment p] <-> Leave_5-METHYL-THF [cytosol] | several | - | - | -
Leave_R_ACETALD_mc | Leave_ACETALD [mitochondrion] <-> Leave_ACETALD [cytosol] | several | - | - | -
Leave_R_ACET_mc | Leave_ACET [mitochondrion] <-> Leave_ACET [cytosol] | several | - | - | -
Leave_R_ACET_pc | Leave_ACET [compartment p] <-> Leave_ACET [cytosol] | several | - | - | -
Leave_R_ARG_mc | Leave_ARG [mitochondrion] <-> Leave_ARG [cytosol] | several | - | - | -
Leave_R_ARG_ORNITHINE_mc | Leave_ARG [mitochondrion] + Leave_L-ORNITHINE [cytosol] <-> Leave_ARG [cytosol] + Leave_L-ORNITHINE [mitochondrion] | several | - | - | -
Leave_R_ASCORBATE_CPD-330_mc | Leave_ASCORBATE [mitochondrion] + Leave_CPD-330 [cytosol] <-> Leave_ASCORBATE [cytosol] + Leave_CPD-330 [mitochondrion] | several | - | - | -
Leave_R_Alpha-Linolenate_pc | Leave_LINOLENIC_ACID [compartment p] <-> Leave_LINOLENIC_ACID [cytosol] | several | - | - | -
Leave_R_CO2_mc | Leave_CARBON-DIOXIDE [mitochondrion] <-> Leave_CARBON-DIOXIDE [cytosol] | several | - | - | -
Leave_R_CO2_pc | Leave_CARBON-DIOXIDE [compartment p] <-> Leave_CARBON-DIOXIDE [cytosol] | several | - | - | -
Leave_R_CO2_xc | Leave_CARBON-DIOXIDE [compartment x] <-> Leave_CARBON-DIOXIDE [cytosol] | several | - | - | -
Leave_R_CPD-4211_xc | Leave_CPD-4211 [compartment x] <-> Leave_CPD-4211 [cytosol] | several | - | - | -
Leave_R_CPD-499_xc | Leave_CPD-499 [compartment x] <-> Leave_CPD-499 [cytosol] | several | - | - | -
Leave_R_CYS_mc | Leave_CYS [mitochondrion] <-> Leave_CYS [cytosol] | several | - | - | -
Leave_R_CYS_pc | Leave_CYS [compartment p] <-> Leave_CYS [cytosol] | several | - | - | -
Leave_R_DELTA3-ISOPENTENYL-PP_pc | Leave_DELTA3-ISOPENTENYL-PP [compartment p] <-> Leave_DELTA3-ISOPENTENYL-PP [cytosol] | several | - | - | -
Leave_R_DELTA3-ISOPENTENYL-PP_xc | Leave_DELTA3-ISOPENTENYL-PP [compartment x] <-> Leave_DELTA3-ISOPENTENYL-PP [cytosol] | several | - | - | -
Leave_R_DI-H-OROTATE_pc | Leave_DI-H-OROTATE [compartment p] <-> Leave_DI-H-OROTATE [cytosol] | several | - | - | -
Leave_R_DUMP_mc | Leave_DUMP [mitochondrion] <-> Leave_DUMP [cytosol] | several | - | - | -
Leave_R_FORMATE_pc | Leave_FORMATE [compartment p] <-> Leave_FORMATE [cytosol] | several | - | - | -
Leave_R_FUM_pc | Leave_FUM [compartment p] <-> Leave_FUM [cytosol] | several | - | - | -
Leave_R_GAP_3PGA_pc | Leave_G3P [cytosol] + Leave_GAP [compartment p] <-> Leave_G3P [compartment p] + Leave_GAP [cytosol] | several | - | - | -
Leave_R_GLUTACONYL-COA_CO-A_mc | Leave_CO-A [cytosol] + Leave_GLUTACONYL-COA [mitochondrion] <-> Leave_CO-A [mitochondrion] + Leave_GLUTACONYL-COA [cytosol] | several | - | - | -
Leave_R_GLUTACONYL-COA_CO-A_xc | Leave_CO-A [cytosol] + Leave_GLUTACONYL-COA [compartment x] <-> Leave_CO-A [compartment x] + Leave_GLUTACONYL-COA [cytosol] | several | - | - | -
Leave_R_GLYCERATE_pc | Leave_GLYCERATE [compartment p] <-> Leave_GLYCERATE [cytosol] | several | - | - | -
Leave_R_Glycerate_xc | Leave_GLYCERATE [compartment x] <-> Leave_GLYCERATE [cytosol] | several | - | - | -
Leave_R_GLYOX_pc | Leave_GLYOX [compartment p] <-> Leave_GLYOX [cytosol] | several | - | - | -
Leave_R_GLYOX_xc | Leave_GLYOX [compartment x] <-> Leave_GLYOX [cytosol] | several | - | - | -
Leave_R_GLY_pc | Leave_GLY [compartment p] <-> Leave_GLY [cytosol] | several | - | - | -
Leave_R_GLY_xc | Leave_GLY [compartment x] <-> Leave_GLY [cytosol] | several | - | - | -
Leave_R_Glycolate_pc | Leave_GLYCOLLATE [compartment p] <-> Leave_GLYCOLLATE [cytosol] | several | - | - | -
Leave_R_Glycolate_xc | Leave_GLYCOLLATE [compartment x] <-> Leave_GLYCOLLATE [cytosol] | several | - | - | -
Leave_R_H2O_pc | Leave_WATER [compartment p] <-> Leave_WATER [cytosol] | several | - | - | -
Leave_R_H2O_xc | Leave_WATER [compartment x] <-> Leave_WATER [cytosol] | several | - | - | -
Leave_R_HIS_pc | Leave_HIS [compartment p] <-> Leave_HIS [cytosol] | several | - | - | -
Leave_R_HOMO-CYS_pc | Leave_HOMO-CYS [compartment p] <-> Leave_HOMO-CYS [cytosol] | several | - | - | -
Leave_R_HS_mc | Leave_HS [mitochondrion] <-> Leave_HS [cytosol] | several | - | - | -
Leave_R_HS_pc | Leave_HS [compartment p] <-> Leave_HS [cytosol] | several | - | - | -
Leave_R_ILE_pc | Leave_ILE [compartment p] <-> Leave_ILE [cytosol] | several | - | - | -
Leave_R_L-ASPARTATE_pc | Leave_L-ASPARTATE [compartment p] <-> Leave_L-ASPARTATE [cytosol] | several | - | - | -
Leave_R_L-ASPARTATE_xc | Leave_L-ASPARTATE [compartment x] <-> Leave_L-ASPARTATE [cytosol] | several | - | - | -
Leave_R_L-GAMMA-GLUTAMYLCYSTEINE_pc | Leave_L-GAMMA-GLUTAMYLCYSTEINE [compartment p] <-> Leave_L-GAMMA-GLUTAMYLCYSTEINE [cytosol] | several | - | - | -
Leave_R_LEU_pc | Leave_LEU [compartment p] <-> Leave_LEU [cytosol] | several | - | - | -
Leave_R_LYS_pc | Leave_LYS [compartment p] <-> Leave_LYS [cytosol] | several | - | - | -
Leave_R_Linoleate_pc | Leave_LINOLEIC_ACID [compartment p] <-> Leave_LINOLEIC_ACID [cytosol] | several | - | - | -
Leave_R_MALTOSE_pc | Leave_MALTOSE [compartment p] <-> Leave_MALTOSE [cytosol] | several | - | - | -
Leave_R_METHYLENE-THF_mc | Leave_METHYLENE-THF [mitochondrion] <-> Leave_METHYLENE-THF [cytosol] | several | - | - | -
Leave_R_METHYLENE-THF_pc | Leave_METHYLENE-THF [compartment p] <-> Leave_METHYLENE-THF [cytosol] | several | - | - | -
Leave_R_MET_pc | Leave_MET [compartment p] <-> Leave_MET [cytosol] | several | - | - | -
Leave_R_MG+2_pc | Leave_Mg+2 [compartment p] <-> Leave_MG+2 [cytosol] | several | - | - | -
Leave_R_O2_mc | Leave_OXYGEN-MOLECULE [mitochondrion] <-> Leave_OXYGEN-MOLECULE [cytosol] | several | - | - | -
Leave_R_O2_pc | Leave_OXYGEN-MOLECULE [compartment p] <-> Leave_OXYGEN-MOLECULE [cytosol] | several | - | - | -
Leave_R_O2_xc | Leave_OXYGEN-MOLECULE [compartment x] <-> Leave_OXYGEN-MOLECULE [cytosol] | several | - | - | -
Leave_R_OROTATE_pc | Leave_OROTATE [compartment p] <-> Leave_OROTATE [cytosol] | several | - | - | -
Leave_R_Oleate_pc | Leave_OLEATE-CPD [compartment p] <-> Leave_OLEATE-CPD [cytosol] | several | - | - | -
Leave_R_PALMITATE_pc | Leave_PALMITATE [compartment p] <-> Leave_PALMITATE [cytosol] | several | - | - | -
Leave_R_PHE_pc | Leave_PHE [compartment p] <-> Leave_PHE [cytosol] | several | - | - | -
Leave_R_S-ALLANTOIN_xc | Leave_S-ALLANTOIN [compartment x] <-> Leave_S-ALLANTOIN [cytosol] | several | - | - | -
Leave_R_SAM_SHAC_pc | Leave_ADENOSYL-HOMO-CYS [cytosol] + Leave_S-ADENOSYLMETHIONINE [compartment p] <-> Leave_ADENOSYL-HOMO-CYS [compartment p] + Leave_S-ADENOSYLMETHIONINE [cytosol] | several | - | - | -
Leave_R_SER_mc | Leave_SER [mitochondrion] <-> Leave_SER [cytosol] | several | - | - | -
Leave_R_SER_pc | Leave_SER [compartment p] <-> Leave_SER [cytosol] | several | - | - | -
Leave_R_SER_xc | Leave_SER [compartment x] <-> Leave_SER [cytosol] | several | - | - | -
Leave_R_SO4_pc | Leave_SULFATE [compartment p] <-> Leave_SULFATE [cytosol] | several | - | - | -
Leave_R_Stearate_pc | Leave_STEARIC_ACID [compartment p] <-> Leave_STEARIC_ACID [cytosol] | several | - | - | -
Leave_R_THF_mc | Leave_THF [mitochondrion] <-> Leave_THF [cytosol] | several | - | - | -
Leave_R_THF_pc | Leave_THF [compartment p] <-> Leave_THF [cytosol] | several | - | - | -
Leave_R_THREO-DS-ISO-CITRATE_xc | Leave_THREO-DS-ISO-CITRATE [compartment x] <-> Leave_THREO-DS-ISO-CITRATE [cytosol] | several | - | - | -
Leave_R_THR_pc | Leave_THR [compartment p] <-> Leave_THR [cytosol] | several | - | - | -
Leave_R_TMP_mc | Leave_TMP [mitochondrion] <-> Leave_TMP [cytosol] | several | - | - | -
Leave_R_TRP_pc | Leave_TRP [compartment p] <-> Leave_TRP [cytosol] | several | - | - | -
Leave_R_TYR_pc | Leave_TYR [compartment p] <-> Leave_TYR [cytosol] | several | - | - | -
Leave_R_UBIQUINONE_UBIQUINOL_mc | Leave_Ubiquinols [cytosol] + Leave_Ubiquinones [mitochondrion] <-> Leave_Ubiquinols [mitochondrion] + Leave_Ubiquinones [cytosol] | several | - | - | -
Leave_R_URATE_xc | Leave_URATE [compartment x] <-> Leave_URATE [cytosol] | several | - | - | -
Leave_R_UREA_mc | Leave_UREA [mitochondrion] <-> Leave_UREA [cytosol] | several | - | - | -
Leave_R_UTP_pc | Leave_UTP [compartment p] <-> Leave_UTP [cytosol] | several | - | - | -
Leave_R_VAL_pc | Leave_VAL [compartment p] <-> Leave_VAL [cytosol] | several | - | - | -
Root_R_10-FORMYL-THF_pc | Root_10-FORMYL-THF [compartment p] <-> Root_10-FORMYL-THF [cytosol] | several | - | - | -
Root_R_2-KETOGLUTARATE_xc | Root_2-KETOGLUTARATE [compartment x] <-> Root_2-KETOGLUTARATE [cytosol] | several | - | - | -
Root_R_2KG-2K-ADIPATE_mc | Root_2-KETOGLUTARATE [mitochondrion] + Root_2K-ADIPATE [cytosol] <-> Root_2-KETOGLUTARATE [cytosol] + Root_2K-ADIPATE [mitochondrion] | several | - | - | -
Root_R_2KG_CIT_mc | Root_2-KETOGLUTARATE [mitochondrion] + Root_CIT [cytosol] + Root_PROTON [cytosol] <-> Root_2-KETOGLUTARATE [cytosol] + Root_CIT [mitochondrion] + Root_PROTON [mitochondrion] | several | - | - | -
Root_R_2KG_MAL_pc | Root_2-KETOGLUTARATE [compartment p] + Root_MAL [cytosol] <-> Root_2-KETOGLUTARATE [cytosol] + Root_MAL [compartment p] | several | - | - | -
Root_R_GLT_MAL_pc | Root_GLT [compartment p] + Root_MAL [cytosol] <-> Root_GLT [cytosol] + Root_MAL [compartment p] | several | - | - | -
Root_R_GLN_GLU_mc | Root_GLN [mitochondrion] + Root_GLT [cytosol] <-> Root_GLN [cytosol] + Root_GLT [mitochondrion] | several | - | - | -
Root_R_GLN_GLU_pc | Root_GLN [compartment p] + Root_GLT [cytosol] <-> Root_GLN [cytosol] + Root_GLT [compartment p] | several | - | - | -
Root_R_L-ASPARTATE_GLU_mc | Root_GLT [cytosol] + Root_L-ASPARTATE [mitochondrion] <-> Root_GLT [mitochondrion] + Root_L-ASPARTATE [cytosol] | several | - | - | -
Root_R_L-ASPARTATE_pc | Root_L-ASPARTATE [compartment p] <-> Root_L-ASPARTATE [cytosol] | several | - | - | -
Root_R_L-ASPARTATE_xc | Root_L-ASPARTATE [compartment x] <-> Root_L-ASPARTATE [cytosol] | several | - | - | -
Root_R_GLT_xc | Root_GLT [compartment x] <-> Root_GLT [cytosol] | several | - | - | -
Root_R_CIT_ACONITATE_mc | Root_CIS-ACONITATE [cytosol] + Root_CIT [mitochondrion] <-> Root_CIS-ACONITATE [mitochondrion] + Root_CIT [cytosol] | several | - | - | -
Root_R_OAA_ACONITATE_mc | Root_CIS-ACONITATE [cytosol] + Root_OXALACETIC_ACID [mitochondrion] + Root_PROTON [cytosol] <-> Root_CIS-ACONITATE [mitochondrion] + Root_OXALACETIC_ACID [cytosol] + Root_PROTON [mitochondrion] | several | - | - | -
Root_R_OAA_Pi_mc | Root_OXALACETIC_ACID [mitochondrion] + Root_Pi [cytosol] <-> Root_OXALACETIC_ACID [cytosol] + Root_Pi [mitochondrion] | several | - | - | -
Root_R_OAA_SUC_mc | Root_OXALACETIC_ACID [mitochondrion] + Root_SUC [cytosol] <-> Root_OXALACETIC_ACID [cytosol] + Root_SUC [mitochondrion] | several | - | - | -
Root_R_OAA_xc | Root_OXALACETIC_ACID [compartment x] <-> Root_OXALACETIC_ACID [cytosol] | several | - | - | -
Root_R_SUC_CIT_mc | Root_CIT [cytosol] + Root_PROTON [cytosol] + Root_SUC [mitochondrion] <-> Root_CIT [mitochondrion] + Root_PROTON [mitochondrion] + Root_SUC [cytosol] | several | - | - | -
Root_R_MAL_CIT_mc | Root_CIT [cytosol] + Root_MAL [mitochondrion] + Root_PROTON [cytosol] <-> Root_CIT [mitochondrion] + Root_MAL [cytosol] + Root_PROTON [mitochondrion] | several | - | - | -
Root_R_MAL_Pi_mc | Root_MAL [mitochondrion] + Root_Pi [cytosol] <-> Root_MAL [cytosol] + Root_Pi [mitochondrion] | several | - | - | -
Root_R_MAL_xc | Root_MAL [compartment x] <-> Root_MAL [cytosol] | several | - | - | -
Root_R_Pi_H+_mc | Root_PROTON [mitochondrion] + Root_Pi [mitochondrion] <-> Root_Pi [cytosol] + Root_Pumped-PROTON [mitochondrion] | several | - | - | -
Root_R_ATP_ADP_Pi_pc | Root_ADP [cytosol] + Root_ATP [compartment p] + Root_Pi [cytosol] <-> Root_ADP [compartment p] + Root_ATP [cytosol] + Root_Pi [compartment p] | several | - | - | -
Root_R_AMP_ATP_xc | Root_AMP [compartment x] + Root_ATP [cytosol] <-> Root_AMP [cytosol] + Root_ATP [compartment x] | several | - | - | -
Root_R_AMP_pc | Root_AMP [compartment p] <-> Root_AMP [cytosol] | several | - | - | -
Root_R_ATP_AMP_mc | Root_AMP [cytosol] + Root_ATP [mitochondrion] <-> Root_AMP [mitochondrion] + Root_ATP [cytosol] | several | - | - | -
Root_R_ATP_ADP_mc | Root_ADP [cytosol] + Root_ATP [mitochondrion] <-> Root_ADP [mitochondrion] + Root_ATP [cytosol] | several | - | - | -
Root_R_ATP_ADP_xc | Root_ADP [cytosol] + Root_ATP [compartment x] <-> Root_ADP [compartment x] + Root_ATP [cytosol] | several | - | - | -
Root_R_ATP_pc | Root_ATP [compartment p] <-> Root_ATP [cytosol] | several | - | - | -
Root_R_G6P_Pi_pc | Root_GLC-6-P [compartment p] + Root_Pi [cytosol] <-> Root_GLC-6-P [cytosol] + Root_Pi [compartment p] | several | - | - | -
Root_R_GAP_Pi_pc | Root_GAP [compartment p] + Root_Pi [cytosol] <-> Root_GAP [cytosol] + Root_Pi [compartment p] | several | - | - | -
Root_R_PEP_Pi_pc | Root_PHOSPHO-ENOL-PYRUVATE [compartment p] + Root_Pi [cytosol] <-> Root_PHOSPHO-ENOL-PYRUVATE [cytosol] + Root_Pi [compartment p] | several | - | - | -
Root_R_Pi_H+_pc | Root_PROTON [compartment p] + Root_Pi [compartment p] <-> Root_PROTON [cytosol] + Root_Pi [cytosol] | several | - | - | -
Root_R_PROTON_mc | Root_PROTON [cytosol] <-> Root_PROTON [mitochondrion] | several | - | - | -
Root_R_PYRUVATE_H+_mc | Root_PROTON [mitochondrion] + Root_PYRUVATE [mitochondrion] <-> Root_PYRUVATE [cytosol] + Root_Pumped-PROTON [mitochondrion] | several | - | - | -
Root_R_PYRUVATE_pc | Root_PYRUVATE [compartment p] <-> Root_PYRUVATE [cytosol] | several | - | - | -
Root_R_PROTON_pc | Root_PROTON [cytosol] <-> Root_PROTON [compartment p] | several | - | - | -
Root_R_PROTON_xc | Root_PROTON [cytosol] <-> Root_PROTON [compartment x] | several | - | - | -
Root_R_Pi_xc | Root_Pi [compartment x] <-> Root_Pi [cytosol] | several | - | - | -
Root_R_X5P_Pi_pc | Root_Pi [cytosol] + Root_XYLULOSE-5-PHOSPHATE [compartment p] <-> Root_Pi [compartment p] + Root_XYLULOSE-5-PHOSPHATE [cytosol] | several | - | - | -
Root_R_SUC_FUM_mc | Root_FUM [cytosol] + Root_SUC [mitochondrion] <-> Root_FUM [mitochondrion] + Root_SUC [cytosol] | several | - | - | -
Root_R_2KETOBUTYRYL-TRANS_mc | Root_3-KETOBUTYRATE [cytosol] <-> Root_3-KETOBUTYRATE [mitochondrion] | several | - | - | -
Root_R_2OXOBUT-TRANS_pc | Root_2-OXOBUTANOATE [compartment p] <-> Root_2-OXOBUTANOATE [cytosol] | several | - | - | -
Root_R_4-AMINO-BUTYRATE_mc | Root_4-AMINO-BUTYRATE [mitochondrion] <-> Root_4-AMINO-BUTYRATE [cytosol] | several | - | - | -
Root_R_5-METHYL-THF_pc | Root_5-METHYL-THF [compartment p] <-> Root_5-METHYL-THF [cytosol] | several | - | - | -
Root_R_ACETALD_mc | Root_ACETALD [mitochondrion] <-> Root_ACETALD [cytosol] | several | - | - | -
Root_R_ACET_mc | Root_ACET [mitochondrion] <-> Root_ACET [cytosol] | several | - | - | -
Root_R_ACET_pc | Root_ACET [compartment p] <-> Root_ACET [cytosol] | several | - | - | -
Root_R_ACET_xc | Root_ACET [compartment x] <-> Root_ACET [cytosol] | several | - | - | -
Root_R_AMINO-OH-HYDROXYMETHYL-DIHYDROPTERIDINE_mc | Root_AMINO-OH-HYDROXYMETHYL-DIHYDROPTERIDINE [mitochondrion] <-> Root_AMINO-OH-HYDROXYMETHYL-DIHYDROPTERIDINE [cytosol] | several | - | - | -
Root_R_ARG_ORNITHINE_mc | Root_ARG [mitochondrion] + Root_L-ORNITHINE [cytosol] <-> Root_ARG [cytosol] + Root_L-ORNITHINE [mitochondrion] | several | - | - | -
Root_R_ARG_mc | Root_ARG [mitochondrion] <-> Root_ARG [cytosol] | several | - | - | -
Root_R_ASCORBATE_CPD-330_mc | Root_ASCORBATE [mitochondrion] + Root_CPD-330 [cytosol] <-> Root_ASCORBATE [cytosol] + Root_CPD-330 [mitochondrion] | several | - | - | -
Root_R_Alpha-Linolenate_pc | Root_LINOLENIC_ACID [compartment p] <-> Root_LINOLENIC_ACID [cytosol] | several | - | - | -
Root_R_CO2_mc | Root_CARBON-DIOXIDE [mitochondrion] <-> Root_CARBON-DIOXIDE [cytosol] | several | - | - | -
Root_R_CO2_pc | Root_CARBON-DIOXIDE [compartment p] <-> Root_CARBON-DIOXIDE [cytosol] | several | - | - | -
Root_R_CO2_xc | Root_CARBON-DIOXIDE [compartment x] <-> Root_CARBON-DIOXIDE [cytosol] | several | - | - | -
Root_R_CPD-4211_xc | Root_CPD-4211 [compartment x] <-> Root_CPD-4211 [cytosol] | several | - | - | -
Root_R_CPD-499_xc | Root_CPD-499 [compartment x] <-> Root_CPD-499 [cytosol] | several | - | - | -
Root_R_CYS_mc | Root_CYS [mitochondrion] <-> Root_CYS [cytosol] | several | - | - | -
Root_R_CYS_pc | Root_CYS [compartment p] <-> Root_CYS [cytosol] | several | - | - | -
Root_R_DELTA3-ISOPENTENYL-PP_pc | Root_DELTA3-ISOPENTENYL-PP [compartment p] <-> Root_DELTA3-ISOPENTENYL-PP [cytosol] | several | - | - | -
Root_R_DI-H-OROTATE_pc | Root_DI-H-OROTATE [compartment p] <-> Root_DI-H-OROTATE [cytosol] | several | - | - | -
Root_R_DUMP_mc | Root_DUMP [mitochondrion] <-> Root_DUMP [cytosol] | several | - | - | -
Root_R_FORMATE_pc | Root_FORMATE [compartment p] <-> Root_FORMATE [cytosol] | several | - | - | -
Root_R_FUM_pc | Root_FUM [compartment p] <-> Root_FUM [cytosol] | several | - | - | -
Root_R_GLUTACONYL-COA_CO-A_mc | Root_CO-A [cytosol] + Root_GLUTACONYL-COA [mitochondrion] <-> Root_CO-A [mitochondrion] + Root_GLUTACONYL-COA [cytosol] | several | - | - | -
Root_R_GLUTACONYL-COA_CO-A_xc | Root_CO-A [cytosol] + Root_GLUTACONYL-COA [compartment x] <-> Root_CO-A [compartment x] + Root_GLUTACONYL-COA [cytosol] | several | - | - | -
Root_R_GLYCERATE_pc | Root_GLYCERATE [compartment p] <-> Root_GLYCERATE [cytosol] | several | - | - | -
Root_R_GLYOX_pc | Root_GLYOX [compartment p] <-> Root_GLYOX [cytosol] | several | - | - | -
Root_R_GLYOX_xc | Root_GLYOX [compartment x] <-> Root_GLYOX [cytosol] | several | - | - | -
Root_R_GLY_pc | Root_GLY [compartment p] <-> Root_GLY [cytosol] | several | - | - | -
Root_R_GLY_xc | Root_GLY [compartment x] <-> Root_GLY [cytosol] | several | - | - | -
Root_R_Glycolate_pc | Root_GLYCOLLATE [compartment p] <-> Root_GLYCOLLATE [cytosol] | several | - | - | -
Root_R_Glycolate_xc | Root_GLYCOLLATE [compartment x] <-> Root_GLYCOLLATE [cytosol] | several | - | - | -
Root_R_H2O_xc | Root_WATER [compartment x] <-> Root_WATER [cytosol] | several | - | - | -
Root_R_HIS_pc | Root_HIS [compartment p] <-> Root_HIS [cytosol] | several | - | - | -
Root_R_HOMO-CYS_pc | Root_HOMO-CYS [compartment p] <-> Root_HOMO-CYS [cytosol] | several | - | - | -
Root_R_HS_mc | Root_HS [mitochondrion] <-> Root_HS [cytosol] | several | - | - | -
Root_R_HS_pc | Root_HS [compartment p] <-> Root_HS [cytosol] | several | - | - | -
Root_R_ILE_pc | Root_ILE [compartment p] <-> Root_ILE [cytosol] | several | - | - | -
Root_R_L-GAMMA-GLUTAMYLCYSTEINE_pc | Root_L-GAMMA-GLUTAMYLCYSTEINE [compartment p] <-> Root_L-GAMMA-GLUTAMYLCYSTEINE [cytosol] | several | - | - | -
Root_R_LEU_mc | Root_LEU [mitochondrion] <-> Root_LEU [cytosol] | several | - | - | -
Root_R_LEU_pc | Root_LEU [compartment p] <-> Root_LEU [cytosol] | several | - | - | -
Root_R_LYS_pc | Root_LYS [compartment p] <-> Root_LYS [cytosol] | several | - | - | -
Root_R_Linoleate_pc | Root_LINOLEIC_ACID [compartment p] <-> Root_LINOLEIC_ACID [cytosol] | several | - | - | -
Root_R_METHYLENE-THF_mc | Root_METHYLENE-THF [mitochondrion] <-> Root_METHYLENE-THF [cytosol] | several | - | - | -
Root_R_METHYLENE-THF_pc | Root_METHYLENE-THF [compartment p] <-> Root_METHYLENE-THF [cytosol] | several | - | - | -
Root_R_MET_pc | Root_MET [compartment p] <-> Root_MET [cytosol] | several | - | - | -
Root_R_MG+2_pc | Root_Mg+2 [compartment p] <-> Root_MG+2 [cytosol] | several | - | - | -
Root_R_O2_mc | Root_OXYGEN-MOLECULE [mitochondrion] <-> Root_OXYGEN-MOLECULE [cytosol] | several | - | - | -
Root_R_O2_pc | Root_OXYGEN-MOLECULE [compartment p] <-> Root_OXYGEN-MOLECULE [cytosol] | several | - | - | -
Root_R_O2_xc | Root_OXYGEN-MOLECULE [compartment x] <-> Root_OXYGEN-MOLECULE [cytosol] | several | - | - | -
Root_R_OROTATE_pc | Root_OROTATE [compartment p] <-> Root_OROTATE [cytosol] | several | - | - | -
Root_R_Oleate_pc | Root_OLEATE-CPD [compartment p] <-> Root_OLEATE-CPD [cytosol] | several | - | - | -
Root_R_P-AMINO-BENZOATE_mc | Root_P-AMINO-BENZOATE [mitochondrion] <-> Root_P-AMINO-BENZOATE [cytosol] | several | - | - | -
Root_R_P-AMINO-BENZOATE_pc | Root_P-AMINO-BENZOATE [compartment p] <-> Root_P-AMINO-BENZOATE [cytosol] | several | - | - | -
Root_R_PALMITATE_pc | Root_PALMITATE [compartment p] <-> Root_PALMITATE [cytosol] | several | - | - | -
Root_R_PHE_pc | Root_PHE [compartment p] <-> Root_PHE [cytosol] | several | - | - | -
Root_R_PRO_mc | Root_PRO [mitochondrion] <-> Root_PRO [cytosol] | several | - | - | -
Root_R_PRO_pc | Root_PRO [compartment p] <-> Root_PRO [cytosol] | several | - | - | -
Root_R_S-ALLANTOIN_xc | Root_S-ALLANTOIN [compartment x] <-> Root_S-ALLANTOIN [cytosol] | several | - | - | -
Root_R_SAM_SHAC_pc | Root_ADENOSYL-HOMO-CYS [cytosol] + Root_S-ADENOSYLMETHIONINE [compartment p] <-> Root_ADENOSYL-HOMO-CYS [compartment p] + Root_S-ADENOSYLMETHIONINE [cytosol] | several | - | - | -
Root_R_SER_mc | Root_SER [mitochondrion] <-> Root_SER [cytosol] | several | - | - | -
Root_R_SER_pc | Root_SER [compartment p] <-> Root_SER [cytosol] | several | - | - | -
Root_R_SO3_xc | Root_SO3 [compartment x] <-> Root_SO3 [cytosol] | several | - | - | -
Root_R_SO4_pc | Root_SULFATE [compartment p] <-> Root_SULFATE [cytosol] | several | - | - | -
Root_R_SO4_xc | Root_SULFATE [compartment x] <-> Root_SULFATE [cytosol] | several | - | - | -
Root_R_Stearate_pc | Root_STEARIC_ACID [compartment p] <-> Root_STEARIC_ACID [cytosol] | several | - | - | -
Root_R_THF_mc | Root_THF [mitochondrion] <-> Root_THF [cytosol] | several | - | - | -
Root_R_THF_pc | Root_THF [compartment p] <-> Root_THF [cytosol] | several | - | - | -
Root_R_THREO-DS-ISO-CITRATE_xc | Root_THREO-DS-ISO-CITRATE [compartment x] <-> Root_THREO-DS-ISO-CITRATE [cytosol] | several | - | - | -
Root_R_THR_pc | Root_THR [compartment p] <-> Root_THR [cytosol] | several | - | - | -
Root_R_TMP_mc | Root_TMP [mitochondrion] <-> Root_TMP [cytosol] | several | - | - | -
Root_R_TRP_pc | Root_TRP [compartment p] <-> Root_TRP [cytosol] | several | - | - | -
Root_R_TYR_pc | Root_TYR [compartment p] <-> Root_TYR [cytosol] | several | - | - | -
Root_R_UBIQUINONE_UBIQUINOL_mc | Root_Ubiquinols [cytosol] + Root_Ubiquinones [mitochondrion] <-> Root_Ubiquinols [mitochondrion] + Root_Ubiquinones [cytosol] | several | - | - | -
Root_R_URATE_xc | Root_URATE [compartment x] <-> Root_URATE [cytosol] | several | - | - | -
Root_R_UTP_pc | Root_UTP [compartment p] <-> Root_UTP [cytosol] | several | - | - | -
Root_R_VAL_pc | Root_VAL [compartment p] <-> Root_VAL [cytosol] | several | - | - | -
Nodule_R_10-FORMYL-THF_pc | Nodule_10-FORMYL-THF [compartment p] <-> Nodule_10-FORMYL-THF [cytosol] | several | - | - | -
Nodule_R_2-KETOGLUTARATE_xc | Nodule_2-KETOGLUTARATE [compartment x] <-> Nodule_2-KETOGLUTARATE [cytosol] | several | - | - | -
Nodule_R_2KG-2K-ADIPATE_mc | Nodule_2-KETOGLUTARATE [mitochondrion] + Nodule_2K-ADIPATE [cytosol] <-> Nodule_2-KETOGLUTARATE [cytosol] + Nodule_2K-ADIPATE [mitochondrion] | several | - | - | -
Nodule_R_2KG_ACONITATE_mc | Nodule_2-KETOGLUTARATE [mitochondrion] + Nodule_CIS-ACONITATE [cytosol] + Nodule_MNXM1 [cytosol] <-> Nodule_2-KETOGLUTARATE [cytosol] + Nodule_CIS-ACONITATE [mitochondrion] + Nodule_MNXM1 [mitochondrion] | several | - | - | -

Subsystem: Transport